Peptide metabolism in Homo sapiens (part 2 of 2)
Subsystem of blankName (saracardoso/Metabolic_Models), a genome-scale metabolic model of Homo sapiens. It holds 242 reactions.

124. Metabolism (Formation/Degradation) of LysCysHis (MAR11100)
   2 H2O + Lysyl-Cysteinyl-Histidine => cysteine + histidine + lysine  (cytosol) Closed in the default model.

125. Metabolism (Formation/Degradation) of LysGlnPhe (MAR11101)
   2 H2O + Lysyl-Glutaminyl-Phenylalanine => glutamine + lysine + phenylalanine  (cytosol) Closed in the default model.

126. Metabolism (Formation/Degradation) of LysLysLys (MAR11103)
   2 H2O + Lysyl-Lysyl-Lysine => 3 lysine  (cytosol) Closed in the default model.

127. Metabolism (Formation/Degradation) of LysPheIle (MAR11104)
   2 H2O + Lysyl-Phenylalanyl-Isoleucine => isoleucine + lysine + phenylalanine  (cytosol) Closed in the default model.

128. Metabolism (Formation/Degradation) of LysTrpArg (MAR11105)
   2 H2O + Lysyl-Tryptophanyl-Arginine => arginine + lysine + tryptophan  (cytosol) Closed in the default model.

129. Metabolism (Formation/Degradation) of LystyrIle (MAR11106)
   2 H2O + Lysyl-Tyrosyl-Isoleucine => isoleucine + lysine + tyrosine  (cytosol) Closed in the default model.

130. Metabolism (Formation/Degradation) of LysValPhe (MAR11107)
   2 H2O + Lysyl-Valyl-Phenylalanine => lysine + phenylalanine + valine  (cytosol) Closed in the default model.

131. Metabolism (Formation/Degradation) of LysValTrp (MAR11108)
   2 H2O + Lysyl-Valyl-Tryptophan => lysine + tryptophan + valine  (cytosol) Closed in the default model.

132. Metabolism (Formation/Degradation) of MetArgLeu (MAR11109)
   2 H2O + Methionyl-Arginyl-Leucine => arginine + leucine + methionine  (cytosol) Closed in the default model.

133. Metabolism (Formation/Degradation) of MetAsntyr (MAR11110)
   2 H2O + Methionyl-Asparaginyl-Tyrosine => asparagine + methionine + tyrosine  (cytosol) Closed in the default model.

134. Metabolism (Formation/Degradation) of MetGlntyr (MAR11111)
   2 H2O + Methionyl-Glutaminyl-Tyrosine => glutamine + methionine + tyrosine  (cytosol) Closed in the default model.

135. Metabolism (Formation/Degradation) of MetGlyArg (MAR11112)
   2 H2O + Methionyl-Glycyl-Arginine => arginine + glycine + methionine  (cytosol) Closed in the default model.

136. Metabolism (Formation/Degradation) of MetHisLys (MAR11113)
   2 H2O + Methionyl-Histidyl-Lysine => histidine + lysine + methionine  (cytosol) Closed in the default model.

137. Metabolism (Formation/Degradation) of MetMetIle (MAR11114)
   2 H2O + Methionyl-Methionyl-Isoleucine => isoleucine + 2 methionine  (cytosol) Closed in the default model.

138. Metabolism (Formation/Degradation) of MetPheArg (MAR11115)
   2 H2O + Methionyl-Phenylalanyl-Arginine => arginine + methionine + phenylalanine  (cytosol) Closed in the default model.

139. Metabolism (Formation/Degradation) of MetTrpPhe (MAR11116)
   2 H2O + Methionyl-Tryptophanyl-Phenylalanine => methionine + phenylalanine + tryptophan  (cytosol) Closed in the default model.

140. Metabolism (Formation/Degradation) of PheAsnMet (MAR11117)
   2 H2O + Phenylalanyl-Asparaginyl-Methionine => asparagine + methionine + phenylalanine  (cytosol) Closed in the default model.

141. Metabolism (Formation/Degradation) of PheAsp (MAR11118)
   H2O + Phenylalanyl-Aspartate => aspartate + phenylalanine  (cytosol) Closed in the default model.

142. Metabolism (Formation/Degradation) of PheGlnPhe (MAR11119)
   2 H2O + Phenylalanyl-Glutaminyl-Phenylalanine => glutamine + 2 phenylalanine  (cytosol) Closed in the default model.

143. Metabolism (Formation/Degradation) of PheLeu (MAR11120)
   H2O + Phenylalanyl-Leucine => leucine + phenylalanine  (cytosol) Closed in the default model.

144. Metabolism (Formation/Degradation) of PheLeuAsp (MAR11121)
   2 H2O + Phenylalanyl-Leucyl-Aspartate => aspartate + leucine + phenylalanine  (cytosol) Closed in the default model.

145. Metabolism (Formation/Degradation) of PheLeuHis (MAR11122)
   2 H2O + Phenylalanyl-Leucyl-Histidine => histidine + leucine + phenylalanine  (cytosol) Closed in the default model.

146. Metabolism (Formation/Degradation) of PheLysAla (MAR11123)
   2 H2O + Phenylalanyl-Lysyl-Alanine => alanine + lysine + phenylalanine  (cytosol) Closed in the default model.

147. Metabolism (Formation/Degradation) of PheLysPro (MAR11124)
   2 H2O + Phenylalanyl-Lysyl-Proline => lysine + phenylalanine + proline  (cytosol) Closed in the default model.

148. Metabolism (Formation/Degradation) of PhePhe (MAR11125)
   H2O + Phenylalanyl-Phenylalanine => 2 phenylalanine  (cytosol) Closed in the default model.

149. Metabolism (Formation/Degradation) of PhePheAsn (MAR11126)
   2 H2O + Phenylalanyl-Phenylalaninyl-Asparagine => asparagine + 2 phenylalanine  (cytosol) Closed in the default model.

150. Metabolism (Formation/Degradation) of PhePheThr (MAR11127)
   2 H2O + Phenylalanyl-Phenylalaninyl-Threonine => 2 phenylalanine + threonine  (cytosol) Closed in the default model.

151. Metabolism (Formation/Degradation) of PheProArg (MAR11128)
   2 H2O + Phenylalanyl-Prolyl-Arginine => arginine + phenylalanine + proline  (cytosol) Closed in the default model.

152. Metabolism (Formation/Degradation) of PheSerTrp (MAR11129)
   2 H2O + Phenylalanyl-Seryl-Tryptophan => phenylalanine + serine + tryptophan  (cytosol) Closed in the default model.

153. Metabolism (Formation/Degradation) of PheThrLys (MAR11130)
   2 H2O + Phenylalanyl-Threonyl-Lysine => lysine + phenylalanine + threonine  (cytosol) Closed in the default model.

154. Metabolism (Formation/Degradation) of PheTrpLeu (MAR11131)
   2 H2O + Phenylalanyl-Tryptophanyl-Leucine => leucine + phenylalanine + tryptophan  (cytosol) Closed in the default model.

155. Metabolism (Formation/Degradation) of Phetyr (MAR11132)
   H2O + Phenylalanyl-Tyrosine => phenylalanine + tyrosine  (cytosol) Closed in the default model.

156. Metabolism (Formation/Degradation) of PhetyrGln (MAR11133)
   2 H2O + Phenylalanyl-Tyrosinyl-Glutamine => glutamine + phenylalanine + tyrosine  (cytosol) Closed in the default model.

157. Metabolism (Formation/Degradation) of PhetyrLys (MAR11134)
   2 H2O + Phenylalanyl-Tyrosinyl-Lysine => lysine + phenylalanine + tyrosine  (cytosol) Closed in the default model.

158. Metabolism (Formation/Degradation) of ProArgAsp (MAR11135)
   2 H2O + Prolyl-Arginyl-Aspartate => arginine + aspartate + proline  (cytosol) Closed in the default model.

159. Metabolism (Formation/Degradation) of ProArgCys (MAR11136)
   2 H2O + Prolyl-Arginyl-Cysteine => arginine + cysteine + proline  (cytosol) Closed in the default model.

160. Metabolism (Formation/Degradation) of ProAsnCys (MAR11137)
   2 H2O + Prolyl-Asparaginyl-Cysteine => asparagine + cysteine + proline  (cytosol) Closed in the default model.

161. Metabolism (Formation/Degradation) of ProCys (MAR11138)
   H2O + Prolyl-Cysteine => cysteine + proline  (cytosol) Closed in the default model.

162. Metabolism (Formation/Degradation) of ProGlnPro (MAR11139)
   2 H2O + Prolyl-Glutaminyl-Proline => glutamine + 2 proline  (cytosol) Closed in the default model.

163. Metabolism (Formation/Degradation) of ProGluLys (MAR11140)
   2 H2O + Prolyl-Glutamatsyl-Lysine => glutamate + lysine + proline  (cytosol) Closed in the default model.

164. Metabolism (Formation/Degradation) of ProHis (MAR11141)
   H2O + Prolyl-Histidine => histidine + proline  (cytosol) Closed in the default model.

165. Metabolism (Formation/Degradation) of ProHistyr (MAR11142)
   2 H2O + Prolyl-Histidyl-Tyrosine => H+ + histidine + proline + tyrosine  (cytosol) Closed in the default model.

166. Metabolism (Formation/Degradation) of ProLeuArg (MAR11143)
   2 H2O + Prolyl-Leucyl-Arginine => arginine + leucine + proline  (cytosol) Closed in the default model.

167. Metabolism (Formation/Degradation) of ProLysPro (MAR11144)
   2 H2O + Prolyl-Lysyl-Proline => lysine + 2 proline  (cytosol) Closed in the default model.

168. Metabolism (Formation/Degradation) of ProPhe (MAR11145)
   H2O + Prolyl-Phenylalanine => phenylalanine + proline  (cytosol) Closed in the default model.

169. Metabolism (Formation/Degradation) of ProProArg (MAR11146)
   2 H2O + Prolyl-Prolyl-Arginine => arginine + 2 proline  (cytosol) Closed in the default model.

170. Metabolism (Formation/Degradation) of ProProPro (MAR11147)
   2 H2O + Prolyl-Prolyl-Proline => 3 proline  (cytosol) Closed in the default model.

171. Metabolism (Formation/Degradation) of ProTrpLys (MAR11148)
   2 H2O + Prolyl-Tryptophanyl-Lysine => lysine + proline + tryptophan  (cytosol) Closed in the default model.

172. Metabolism (Formation/Degradation) of ProTrpThr (MAR11149)
   2 H2O + Prolyl-Tryptophanyl-Threonine => proline + threonine + tryptophan  (cytosol) Closed in the default model.

173. Metabolism (Formation/Degradation) of ProValGln (MAR11150)
   2 H2O + Prolyl-Valyl-Glutamine => glutamine + proline + valine  (cytosol) Closed in the default model.

174. Metabolism (Formation/Degradation) of SerArgAla (MAR11151)
   2 H2O + Seryl-Arginyl-Alanine => alanine + arginine + serine  (cytosol) Closed in the default model.

175. Metabolism (Formation/Degradation) of SerArgTrp (MAR11152)
   2 H2O + Seryl-Arginyl-Tryptophan => arginine + serine + tryptophan  (cytosol) Closed in the default model.

176. Metabolism (Formation/Degradation) of SerCysArg (MAR11153)
   2 H2O + Seryl-Cysteinyl-Arginine => arginine + cysteine + serine  (cytosol) Closed in the default model.

177. Metabolism (Formation/Degradation) of SerGlyGlu (MAR11154)
   2 H2O + Seryl-Glycyl-Glutamate => glutamate + glycine + serine  (cytosol) Closed in the default model.

178. Metabolism (Formation/Degradation) of SerLysHis (MAR11155)
   2 H2O + Seryl-Lysyl-Histidine => histidine + lysine + serine  (cytosol) Closed in the default model.

179. Metabolism (Formation/Degradation) of SerPheLys (MAR11156)
   2 H2O + Seryl-Phenylalanyl-Lysine => lysine + phenylalanine + serine  (cytosol) Closed in the default model.

180. Metabolism (Formation/Degradation) of SerTrpHis (MAR11157)
   2 H2O + Seryl-Tryptophanyl-Histidine => histidine + serine + tryptophan  (cytosol) Closed in the default model.

181. Metabolism (Formation/Degradation) of ThrArgtyr (MAR11158)
   2 H2O + Threonyl-Arginyl-Tyrosine => arginine + threonine + tyrosine  (cytosol) Closed in the default model.

182. Metabolism (Formation/Degradation) of ThrAsntyr (MAR11159)
   2 H2O + Threonyl-Asparaginyl-Tyrosine => asparagine + threonine + tyrosine  (cytosol) Closed in the default model.

183. Metabolism (Formation/Degradation) of ThrGlnGlu (MAR11160)
   2 H2O + Threonyl-Glutaminyl-Glutamate => glutamate + glutamine + threonine  (cytosol) Closed in the default model.

184. Metabolism (Formation/Degradation) of ThrGlntyr (MAR11161)
   2 H2O + Threonyl-Glutaminyl-Tyrosine => glutamine + threonine + tyrosine  (cytosol) Closed in the default model.

185. Metabolism (Formation/Degradation) of ThrHisHis (MAR11162)
   2 H2O + Threonyl-Histidinyl-Histidine => 2 histidine + threonine  (cytosol) Closed in the default model.

186. Metabolism (Formation/Degradation) of ThrIleArg (MAR11163)
   2 H2O + Threonyl-Isoleucyl-Arginine => arginine + isoleucine + threonine  (cytosol) Closed in the default model.

187. Metabolism (Formation/Degradation) of ThrMetArg (MAR11164)
   2 H2O + Threonyl-Methionyl-Arginine => arginine + methionine + threonine  (cytosol) Closed in the default model.

188. Metabolism (Formation/Degradation) of ThrPheArg (MAR11165)
   2 H2O + Threonyl-Phenylalanyl-Arginine => arginine + phenylalanine + threonine  (cytosol) Closed in the default model.

189. Metabolism (Formation/Degradation) of ThrSerArg (MAR11166)
   2 H2O + Threonyl-Seryl-Arginine => arginine + serine + threonine  (cytosol) Closed in the default model.

190. Metabolism (Formation/Degradation) of ThrThrArg (MAR11167)
   2 H2O + Threonyl-Threonyl-Arginine => arginine + 2 threonine  (cytosol) Closed in the default model.

191. Metabolism (Formation/Degradation) of ThrtyrMet (MAR11168)
   2 H2O + Threonyl-Tyrosyl-Methionine => methionine + threonine + tyrosine  (cytosol) Closed in the default model.

192. Metabolism (Formation/Degradation) of TrpAlaPro (MAR11169)
   2 H2O + Tryptophanyl-Alanyl-Proline => alanine + proline + tryptophan  (cytosol) Closed in the default model.

193. Metabolism (Formation/Degradation) of TrpArgAla (MAR11170)
   2 H2O + Tryptophanyl-Arginyl-Alanine => alanine + arginine + tryptophan  (cytosol) Closed in the default model.

194. Metabolism (Formation/Degradation) of TrpAspAsp (MAR11171)
   2 H2O + Tryptophanyl-Aspartyl-Aspartate => 2 aspartate + tryptophan  (cytosol) Closed in the default model.

195. Metabolism (Formation/Degradation) of TrpGlnGln (MAR11172)
   2 H2O + Tryptophanyl-Glutaminyl-Glutamine => 2 glutamine + tryptophan  (cytosol) Closed in the default model.

196. Metabolism (Formation/Degradation) of TrpGluGly (MAR11173)
   2 H2O + Tryptophanyl-Glutamyl-Glycine => glutamate + glycine + tryptophan  (cytosol) Closed in the default model.

197. Metabolism (Formation/Degradation) of TrpGluLeu (MAR11174)
   2 H2O + Tryptophanyl-Glutamyl-Leucine => glutamate + leucine + tryptophan  (cytosol) Closed in the default model.

198. Metabolism (Formation/Degradation) of TrpGluPro (MAR11175)
   2 H2O + Tryptophanyl-Glutamyl-Proline => glutamate + proline + tryptophan  (cytosol) Closed in the default model.

199. Metabolism (Formation/Degradation) of TrpGlutyr (MAR11176)
   2 H2O + Tryptophanyl-Glutamyl-Tyrosine => glutamate + tryptophan + tyrosine  (cytosol) Closed in the default model.

200. Metabolism (Formation/Degradation) of TrpGlyVal (MAR11179)
   2 H2O + Tryptophanyl-Glycyl-Valine => glycine + tryptophan + valine  (cytosol) Closed in the default model.

201. Metabolism (Formation/Degradation) of TrpHisMet (MAR11180)
   2 H2O + Tryptophanyl-Histidyl-Methionine => histidine + methionine + tryptophan  (cytosol) Closed in the default model.

202. Metabolism (Formation/Degradation) of TrpIleLys (MAR11181)
   2 H2O + Tryptophanyl-Isoleucyl-Lysine => isoleucine + lysine + tryptophan  (cytosol) Closed in the default model.

203. Metabolism (Formation/Degradation) of TrpIleTrp (MAR11182)
   2 H2O + Tryptophanyl-Isoleucyl-Tryptophan => isoleucine + 2 tryptophan  (cytosol) Closed in the default model.

204. Metabolism (Formation/Degradation) of TrpLeuVal (MAR11183)
   2 H2O + Tryptophanyl-Leucyl-Valine => leucine + tryptophan + valine  (cytosol) Closed in the default model.

205. Metabolism (Formation/Degradation) of TrpLys (MAR11184)
   H2O + Tryptophanyl-Lysine => lysine + tryptophan  (cytosol) Closed in the default model.

206. Metabolism (Formation/Degradation) of TrpMetArg (MAR11185)
   2 H2O + Tryptophanyl-Methionyl-Arginine => arginine + methionine + tryptophan  (cytosol) Closed in the default model.

207. Metabolism (Formation/Degradation) of TrpMetVal (MAR11186)
   2 H2O + Tryptophanyl-Methionyl-Valine => methionine + tryptophan + valine  (cytosol) Closed in the default model.

208. Metabolism (Formation/Degradation) of TrpPhe (MAR11187)
   H2O + Tryptophanyl-Phenylalanine => phenylalanine + tryptophan  (cytosol) Closed in the default model.

209. Metabolism (Formation/Degradation) of TrpProLeu (MAR11189)
   2 H2O + Tryptophanyl-Prolyl-Leucine => leucine + proline + tryptophan  (cytosol) Closed in the default model.

210. Metabolism (Formation/Degradation) of TrpProVal (MAR11190)
   2 H2O + Tryptophanyl-Prolyl-Valine => proline + tryptophan + valine  (cytosol) Closed in the default model.

211. Metabolism (Formation/Degradation) of TrpSertyr (MAR11191)
   2 H2O + Tryptophanyl-Seryl-Tyrosine => serine + tryptophan + tyrosine  (cytosol) Closed in the default model.

212. Metabolism (Formation/Degradation) of TrpThrGlu (MAR11192)
   2 H2O + Tryptophanyl-Threonyl-Glutamate => glutamate + threonine + tryptophan  (cytosol) Closed in the default model.

213. Metabolism (Formation/Degradation) of TrpThrIle (MAR11193)
   2 H2O + Tryptophanyl-Threonyl-Isoleucine => isoleucine + threonine + tryptophan  (cytosol) Closed in the default model.

214. Metabolism (Formation/Degradation) of TrpThrtyr (MAR11194)
   2 H2O + Tryptophanyl-Threonyl-Tyrosine => threonine + tryptophan + tyrosine  (cytosol) Closed in the default model.

215. Metabolism (Formation/Degradation) of TrptyrGln (MAR11195)
   2 H2O + Tryptophanyl-Tyrosyl-Glutamine => glutamine + tryptophan + tyrosine  (cytosol) Closed in the default model.

216. Metabolism (Formation/Degradation) of Trptyrtyr (MAR11196)
   2 H2O + Tryptophanyl-Tyrosyl-Tyrosine => tryptophan + 2 tyrosine  (cytosol) Closed in the default model.

217. Metabolism (Formation/Degradation) of TrpValAsp (MAR11197)
   2 H2O + Tryptophanyl-Valyl-Aspartate => aspartate + tryptophan + valine  (cytosol) Closed in the default model.

218. Metabolism (Formation/Degradation) of TyrAla (MAR11198)
   H2O + Tyrosyl-Alanine => alanine + tyrosine  (cytosol) Closed in the default model.

219. Metabolism (Formation/Degradation) of TyrAlaPhe (MAR11199)
   2 H2O + Tyrosyl-Alaninyl-Phenylalanine => alanine + phenylalanine + tyrosine  (cytosol) Closed in the default model.

220. Metabolism (Formation/Degradation) of TyrArgGlu (MAR11200)
   2 H2O + Tyrosyl-Arginyl-Glutamate => arginine + glutamate + tyrosine  (cytosol) Closed in the default model.

221. Metabolism (Formation/Degradation) of TyrArgSer (MAR11201)
   2 H2O + Tyrosyl-Arginyl-Serine => arginine + serine + tyrosine  (cytosol) Closed in the default model.

222. Metabolism (Formation/Degradation) of TyrAspArg (MAR11202)
   2 H2O + Tyrosyl-Aspartyl-Arginine => arginine + aspartate + tyrosine  (cytosol) Closed in the default model.

223. Metabolism (Formation/Degradation) of TyrCysGly (MAR11203)
   2 H2O + Tyrosyl-Cysteinyl-Glycine => cysteine + glycine + tyrosine  (cytosol) Closed in the default model.

224. Metabolism (Formation/Degradation) of TyrCysThr (MAR11204)
   2 H2O + Tyrosyl-Cysteinyl-Threonine => cysteine + threonine + tyrosine  (cytosol) Closed in the default model.

225. Metabolism (Formation/Degradation) of TyrGlu (MAR11205)
   H2O + Tyrosyl-Glutamate => glutamate + tyrosine  (cytosol) Closed in the default model.

226. Metabolism (Formation/Degradation) of TyrLeuArg (MAR11206)
   2 H2O + Tyrosyl-Leucyl-Arginine => arginine + leucine + tyrosine  (cytosol) Closed in the default model.

227. Metabolism (Formation/Degradation) of TyrPhetyr (MAR11207)
   2 H2O + Tyrosyl-Phenylalanyl-Tyrosine => phenylalanine + 2 tyrosine  (cytosol) Closed in the default model.

228. Metabolism (Formation/Degradation) of TyrThr (MAR11208)
   H2O + Tyrosyl-Threonine => threonine + tyrosine  (cytosol) Closed in the default model.

229. Metabolism (Formation/Degradation) of TyrTrpPhe (MAR11209)
   2 H2O + Tyrosyl-Tryptophanyl-Phenylalanine => phenylalanine + tryptophan + tyrosine  (cytosol) Closed in the default model.

230. Metabolism (Formation/Degradation) of Tyrtyr (MAR11210)
   H2O + Tyrosyl-Tyrosine => 2 tyrosine  (cytosol) Closed in the default model.

231. Metabolism (Formation/Degradation) of TyrValMet (MAR11211)
   2 H2O + Tyrosyl-Valyl-Methionine => methionine + tyrosine + valine  (cytosol) Closed in the default model.

232. Metabolism (Formation/Degradation) of ValArgGly (MAR11212)
   2 H2O + Valyl-Arginyl-Glycine => arginine + glycine + valine  (cytosol) Closed in the default model.

233. Metabolism (Formation/Degradation) of ValHisAsn (MAR11213)
   2 H2O + Valyl-Histidyl-Asparagine => asparagine + histidine + valine  (cytosol) Closed in the default model.

234. Metabolism (Formation/Degradation) of ValLeuPhe (MAR11214)
   2 H2O + Valyl-Leucyl-Phenylalanine => leucine + phenylalanine + valine  (cytosol) Closed in the default model.

235. Metabolism (Formation/Degradation) of ValLystyr (MAR11215)
   2 H2O + Valyl-Lysyl-Tyrosine => lysine + tyrosine + valine  (cytosol) Closed in the default model.

236. Metabolism (Formation/Degradation) of ValPheArg (MAR11216)
   2 H2O + Valyl-Phenylalanyl-Arginine => arginine + phenylalanine + valine  (cytosol) Closed in the default model.

237. Metabolism (Formation/Degradation) of ValProTrp (MAR11217)
   2 H2O + Valyl-Prolyl-Tryptophan => proline + tryptophan + valine  (cytosol) Closed in the default model.

238. Metabolism (Formation/Degradation) of ValSerArg (MAR11218)
   2 H2O + Valyl-Seryl-Arginine => arginine + serine + valine  (cytosol) Closed in the default model.

239. Metabolism (Formation/Degradation) of ValTrpPhe (MAR11219)
   2 H2O + Valyl-Tryptophanyl-Phenylalanine => phenylalanine + tryptophan + valine  (cytosol) Closed in the default model.

240. Metabolism (Formation/Degradation) of ValTrpVal (MAR11220)
   2 H2O + Valyl-Tryptophanyl-Valine => tryptophan + 2 valine  (cytosol) Closed in the default model.

241. Metabolism (Formation/Degradation) of ValVal (MAR11221)
   H2O + Valyl-Valine => 2 valine  (cytosol) Closed in the default model.

242. Metabolism (Formation/Degradation) of TrpGlyAsp (MAR11222)
   2 H2O + Tryptophanyl-Glycyl-Aspartate => aspartate + glycine + tryptophan  (cytosol) Closed in the default model.